v1 (niazchebuet/mazie_CH): Reactions with no subsystem (part 31 of 94)
Organism: Zea mays
2256 reactions and 3193 genes.

reaction | equation | compartment | EC | gene rule | PMID
MR00448[q] | NAD + Indole-3-Glycol ⇌ NADH + H+ + (Indol-3-Yl)Glycolaldehyde |  Mesophyll plastid | - | LOC100194367 or LOC100284821 or LOC100194367 or GRMZM2G344911 or LOC100194367 or GRMZM2G445384 or LOC100194367 or LOC100284583 or LOC100194367 or GRMZM2G316789 or LOC100194367 or LOC103653744 or LOC100194367 or LOC100281855 or LOC100194367 or LOC103655008 or LOC100194367 or LOC103650303 or LOC100194367 or LOC100273624 or LOC100194367 or GRMZM2G358051 or LOC100194367 or LOC100383092 or LOC100194367 or GRMZM2G118183 or LOC100194367 or GRMZM2G416110 or LOC100194367 or LOC100273168 or LOC100194367 or LOC103504713 or LOC100194367 or GRMZM2G059361 or LOC100194367 or LOC100272980 or LOC100194367 or LOC100272980 or LOC100194367 or LOC100272665 or LOC100194367 or LOC103639250 or LOC100194367 or LOC100282854 or LOC100194367 or LOC100384630 or LOC100194367 or LOC100381485 or LOC100194367 or LOC103633384 or LOC100194367 or LOC100216664 or LOC100194367 or LOC100280106 or LOC100194367 or LOC103629782 or LOC100194367 or LOC100273876 or LOC100194367 or LOC100282128 or LOC100194367 or LOC100284029 or LOC100194367 or LOC100274506 or LOC100194367 or LOC100277072 or LOC100194367 or gl8 or LOC100194367 or LOC542459 or LOC100194367 or LOC542364 or LOC100194367 or LOC100382854 or LOC100194367 or LOC103653730 or LOC100194367 or LOC100272578 or LOC100194367 or GRMZM2G005107 or LOC100194367 or LOC100191925 or LOC100194367 or LOC100286255 or LOC100194367 or LOC103646607 or LOC100194367 or LOC103646611 or LOC100194367 or LOC100282413 or LOC100194367 or LOC103648195 or LOC100194367 or LOC103648197 or LOC100194367 or LOC100273217 or LOC100194367 or LOC100193894 or LOC100194367 or LOC100282692 or LOC100194367 or ts2 or LOC100194367 or LOC100192507 or LOC100194367 or LOC100272357 or LOC100194367 or LOC100383565 or LOC100194367 or LOC100286139 or LOC100194367 or LOC542363 or LOC100194367 or LOC103644286 or LOC100284821 or GRMZM2G344911 or LOC100284821 or GRMZM2G445384 or LOC100284821 or LOC100284583 or LOC100284821 or GRMZM2G316789 or LOC100284821 or LOC103653744 or LOC100284821 or LOC100281855 or LOC100284821 or LOC103655008 or LOC100284821 or LOC103650303 or LOC100284821 or LOC100273624 or LOC100284821 or GRMZM2G358051 or LOC100284821 or LOC100383092 or LOC100284821 or GRMZM2G118183 or LOC100284821 or GRMZM2G416110 or LOC100284821 or LOC100273168 or LOC100284821 or LOC103504713 or LOC100284821 or GRMZM2G059361 or LOC100284821 or LOC100272980 or LOC100284821 or LOC100272980 or LOC100284821 or LOC100272665 or LOC100284821 or LOC103639250 or LOC100284821 or LOC100282854 or LOC100284821 or LOC100384630 or LOC100284821 or LOC100381485 or LOC100284821 or LOC103633384 or LOC100284821 or LOC100216664 or LOC100284821 or LOC100280106 or LOC100284821 or LOC103629782 or LOC100284821 or LOC100273876 or LOC100284821 or LOC100282128 or LOC100284821 or LOC100284029 or LOC100284821 or LOC100274506 or LOC100284821 or LOC100277072 or LOC100284821 or gl8 or LOC100284821 or LOC542459 or LOC100284821 or LOC542364 or LOC100284821 or LOC100382854 or LOC100284821 or LOC103653730 or LOC100284821 or LOC100272578 or LOC100284821 or GRMZM2G005107 or LOC100284821 or LOC100191925 or LOC100284821 or LOC100286255 or LOC100284821 or LOC103646607 or LOC100284821 or LOC103646611 or LOC100284821 or LOC100282413 or LOC100284821 or LOC103648195 or LOC100284821 or LOC103648197 or LOC100284821 or LOC100273217 or LOC100284821 or LOC100193894 or LOC100284821 or LOC100282692 or LOC100284821 or ts2 or LOC100284821 or LOC100192507 or LOC100284821 or LOC100272357 or LOC100284821 or LOC100383565 or LOC100284821 or LOC100286139 or LOC100284821 or LOC542363 or LOC100284821 or LOC103644286 or GRMZM2G344911 or GRMZM2G445384 or GRMZM2G344911 or LOC100284583 or GRMZM2G344911 or GRMZM2G316789 or GRMZM2G344911 or LOC103653744 or GRMZM2G344911 or LOC100281855 or GRMZM2G344911 or LOC103655008 or GRMZM2G344911 or LOC103650303 or GRMZM2G344911 or LOC100273624 or GRMZM2G344911 or GRMZM2G358051 or GRMZM2G344911 or LOC100383092 or GRMZM2G344911 or GRMZM2G118183 or GRMZM2G344911 or GRMZM2G416110 or GRMZM2G344911 or LOC100273168 or GRMZM2G344911 or LOC103504713 or GRMZM2G344911 or GRMZM2G059361 or GRMZM2G344911 or LOC100272980 or GRMZM2G344911 or LOC100272980 or GRMZM2G344911 or LOC100272665 or GRMZM2G344911 or LOC103639250 or GRMZM2G344911 or LOC100282854 or GRMZM2G344911 or LOC100384630 or GRMZM2G344911 or LOC100381485 or GRMZM2G344911 or LOC103633384 or GRMZM2G344911 or LOC100216664 or GRMZM2G344911 or LOC100280106 or GRMZM2G344911 or LOC103629782 or GRMZM2G344911 or LOC100273876 or GRMZM2G344911 or LOC100282128 or GRMZM2G344911 or LOC100284029 or GRMZM2G344911 or LOC100274506 or GRMZM2G344911 or LOC100277072 or GRMZM2G344911 or gl8 or GRMZM2G344911 or LOC542459 or GRMZM2G344911 or LOC542364 or GRMZM2G344911 or LOC100382854 or GRMZM2G344911 or LOC103653730 or GRMZM2G344911 or LOC100272578 or GRMZM2G344911 or GRMZM2G005107 or GRMZM2G344911 or LOC100191925 or GRMZM2G344911 or LOC100286255 or GRMZM2G344911 or LOC103646607 or GRMZM2G344911 or LOC103646611 or GRMZM2G344911 or LOC100282413 or GRMZM2G344911 or LOC103648195 or GRMZM2G344911 or LOC103648197 or GRMZM2G344911 or LOC100273217 or GRMZM2G344911 or LOC100193894 or GRMZM2G344911 or LOC100282692 or GRMZM2G344911 or ts2 or GRMZM2G344911 or LOC100192507 or GRMZM2G344911 or LOC100272357 or GRMZM2G344911 or LOC100383565 or GRMZM2G344911 or LOC100286139 or GRMZM2G344911 or LOC542363 or GRMZM2G344911 or LOC103644286 or GRMZM2G445384 or LOC100284583 or GRMZM2G445384 or GRMZM2G316789 or GRMZM2G445384 or LOC103653744 or GRMZM2G445384 or LOC100281855 or GRMZM2G445384 or LOC103655008 or GRMZM2G445384 or LOC103650303 or GRMZM2G445384 or LOC100273624 or GRMZM2G445384 or GRMZM2G358051 or GRMZM2G445384 or LOC100383092 or GRMZM2G445384 or GRMZM2G118183 or GRMZM2G445384 or GRMZM2G416110 or GRMZM2G445384 or LOC100273168 or GRMZM2G445384 or LOC103504713 or GRMZM2G445384 or GRMZM2G059361 or GRMZM2G445384 or LOC100272980 or GRMZM2G445384 or LOC100272980 or GRMZM2G445384 or LOC100272665 or GRMZM2G445384 or LOC103639250 or GRMZM2G445384 or LOC100282854 or GRMZM2G445384 or LOC100384630 or GRMZM2G445384 or LOC100381485 or GRMZM2G445384 or LOC103633384 or GRMZM2G445384 or LOC100216664 or GRMZM2G445384 or LOC100280106 or GRMZM2G445384 or LOC103629782 or GRMZM2G445384 or LOC100273876 or GRMZM2G445384 or LOC100282128 or GRMZM2G445384 or LOC100284029 or GRMZM2G445384 or LOC100274506 or GRMZM2G445384 or LOC100277072 or GRMZM2G445384 or gl8 or GRMZM2G445384 or LOC542459 or GRMZM2G445384 or LOC542364 or GRMZM2G445384 or LOC100382854 or GRMZM2G445384 or LOC103653730 or GRMZM2G445384 or LOC100272578 or GRMZM2G445384 or GRMZM2G005107 or GRMZM2G445384 or LOC100191925 or GRMZM2G445384 or LOC100286255 or GRMZM2G445384 or LOC103646607 or GRMZM2G445384 or LOC103646611 or GRMZM2G445384 or LOC100282413 or GRMZM2G445384 or LOC103648195 or GRMZM2G445384 or LOC103648197 or GRMZM2G445384 or LOC100273217 or GRMZM2G445384 or LOC100193894 or GRMZM2G445384 or LOC100282692 or GRMZM2G445384 or ts2 or GRMZM2G445384 or LOC100192507 or GRMZM2G445384 or LOC100272357 or GRMZM2G445384 or LOC100383565 or GRMZM2G445384 or LOC100286139 or GRMZM2G445384 or LOC542363 or GRMZM2G445384 or LOC103644286 or LOC100284583 or GRMZM2G316789 or LOC100284583 or LOC103653744 or LOC100284583 or LOC100281855 or LOC100284583 or LOC103655008 or LOC100284583 or LOC103650303 or LOC100284583 or LOC100273624 or LOC100284583 or GRMZM2G358051 or LOC100284583 or LOC100383092 or LOC100284583 or GRMZM2G118183 or LOC100284583 or GRMZM2G416110 or LOC100284583 or LOC100273168 or LOC100284583 or LOC103504713 or LOC100284583 or GRMZM2G059361 or LOC100284583 or LOC100272980 or LOC100284583 or LOC100272980 or LOC100284583 or LOC100272665 or LOC100284583 or LOC103639250 or LOC100284583 or LOC100282854 or LOC100284583 or LOC100384630 or LOC100284583 or LOC100381485 or LOC100284583 or LOC103633384 or LOC100284583 or LOC100216664 or LOC100284583 or LOC100280106 or LOC100284583 or LOC103629782 or LOC100284583 or LOC100273876 or LOC100284583 or LOC100282128 or LOC100284583 or LOC100284029 or LOC100284583 or LOC100274506 or LOC100284583 or LOC100277072 or LOC100284583 or gl8 or LOC100284583 or LOC542459 or LOC100284583 or LOC542364 or LOC100284583 or LOC100382854 or LOC100284583 or LOC103653730 or LOC100284583 or LOC100272578 or LOC100284583 or GRMZM2G005107 or LOC100284583 or LOC100191925 or LOC100284583 or LOC100286255 or LOC100284583 or LOC103646607 or LOC100284583 or LOC103646611 or LOC100284583 or LOC100282413 or LOC100284583 or LOC103648195 or LOC100284583 or LOC103648197 or LOC100284583 or LOC100273217 or LOC100284583 or LOC100193894 or LOC100284583 or LOC100282692 or LOC100284583 or ts2 or LOC100284583 or LOC100192507 or LOC100284583 or LOC100272357 or LOC100284583 or LOC100383565 or LOC100284583 or LOC100286139 or LOC100284583 or LOC542363 or LOC100284583 or LOC103644286 or GRMZM2G316789 or LOC103653744 or GRMZM2G316789 or LOC100281855 or GRMZM2G316789 or LOC103655008 or GRMZM2G316789 or LOC103650303 or GRMZM2G316789 or LOC100273624 or GRMZM2G316789 or GRMZM2G358051 or GRMZM2G316789 or LOC100383092 or GRMZM2G316789 or GRMZM2G118183 or GRMZM2G316789 or GRMZM2G416110 or GRMZM2G316789 or LOC100273168 or GRMZM2G316789 or LOC103504713 or GRMZM2G316789 or GRMZM2G059361 or GRMZM2G316789 or LOC100272980 or GRMZM2G316789 or LOC100272980 or GRMZM2G316789 or LOC100272665 or GRMZM2G316789 or LOC103639250 or GRMZM2G316789 or LOC100282854 or GRMZM2G316789 or LOC100384630 or GRMZM2G316789 or LOC100381485 or GRMZM2G316789 or LOC103633384 or GRMZM2G316789 or LOC100216664 or GRMZM2G316789 or LOC100280106 or GRMZM2G316789 or LOC103629782 or GRMZM2G316789 or LOC100273876 or GRMZM2G316789 or LOC100282128 or GRMZM2G316789 or LOC100284029 or GRMZM2G316789 or LOC100274506 or GRMZM2G316789 or LOC100277072 or GRMZM2G316789 or gl8 or GRMZM2G316789 or LOC542459 or GRMZM2G316789 or LOC542364 or GRMZM2G316789 or LOC100382854 or GRMZM2G316789 or LOC103653730 or GRMZM2G316789 or LOC100272578 or GRMZM2G316789 or GRMZM2G005107 or GRMZM2G316789 or LOC100191925 or GRMZM2G316789 or LOC100286255 or GRMZM2G316789 or LOC103646607 or GRMZM2G316789 or LOC103646611 or GRMZM2G316789 or LOC100282413 or GRMZM2G316789 or LOC103648195 or GRMZM2G316789 or LOC103648197 or GRMZM2G316789 or LOC100273217 or GRMZM2G316789 or LOC100193894 or GRMZM2G316789 or LOC100282692 or GRMZM2G316789 or ts2 or GRMZM2G316789 or LOC100192507 or GRMZM2G316789 or LOC100272357 or GRMZM2G316789 or LOC100383565 or GRMZM2G316789 or LOC100286139 or GRMZM2G316789 or LOC542363 or GRMZM2G316789 or LOC103644286 or LOC103653744 or LOC100281855 or LOC103653744 or LOC103655008 or LOC103653744 or LOC103650303 or LOC103653744 or LOC100273624 or LOC103653744 or GRMZM2G358051 or LOC103653744 or LOC100383092 or LOC103653744 or GRMZM2G118183 or LOC103653744 or GRMZM2G416110 or LOC103653744 or LOC100273168 or LOC103653744 or LOC103504713 or LOC103653744 or GRMZM2G059361 or LOC103653744 or LOC100272980 or LOC103653744 or LOC100272980 or LOC103653744 or LOC100272665 or LOC103653744 or LOC103639250 or LOC103653744 or LOC100282854 or LOC103653744 or LOC100384630 or LOC103653744 or LOC100381485 or LOC103653744 or LOC103633384 or LOC103653744 or LOC100216664 or LOC103653744 or LOC100280106 or LOC103653744 or LOC103629782 or LOC103653744 or LOC100273876 or LOC103653744 or LOC100282128 or LOC103653744 or LOC100284029 or LOC103653744 or LOC100274506 or LOC103653744 or LOC100277072 or LOC103653744 or gl8 or LOC103653744 or LOC542459 or LOC103653744 or LOC542364 or LOC103653744 or LOC100382854 or LOC103653744 or LOC103653730 or LOC103653744 or LOC100272578 or LOC103653744 or GRMZM2G005107 or LOC103653744 or LOC100191925 or LOC103653744 or LOC100286255 or LOC103653744 or LOC103646607 or LOC103653744 or LOC103646611 or LOC103653744 or LOC100282413 or LOC103653744 or LOC103648195 or LOC103653744 or LOC103648197 or LOC103653744 or LOC100273217 or LOC103653744 or LOC100193894 or LOC103653744 or LOC100282692 or LOC103653744 or ts2 or LOC103653744 or LOC100192507 or LOC103653744 or LOC100272357 or LOC103653744 or LOC100383565 or LOC103653744 or LOC100286139 or LOC103653744 or LOC542363 or LOC103653744 or LOC103644286 or LOC100281855 or LOC103655008 or LOC100281855 or LOC103650303 or LOC100281855 or LOC100273624 or LOC100281855 or GRMZM2G358051 or LOC100281855 or LOC100383092 or LOC100281855 or GRMZM2G118183 or LOC100281855 or GRMZM2G416110 or LOC100281855 or LOC100273168 or LOC100281855 or LOC103504713 or LOC100281855 or GRMZM2G059361 or LOC100281855 or LOC100272980 or LOC100281855 or LOC100272980 or LOC100281855 or LOC100272665 or LOC100281855 or LOC103639250 or LOC100281855 or LOC100282854 or LOC100281855 or LOC100384630 or LOC100281855 or LOC100381485 or LOC100281855 or LOC103633384 or LOC100281855 or LOC100216664 or LOC100281855 or LOC100280106 or LOC100281855 or LOC103629782 or LOC100281855 or LOC100273876 or LOC100281855 or LOC100282128 or LOC100281855 or LOC100284029 or LOC100281855 or LOC100274506 or LOC100281855 or LOC100277072 or LOC100281855 or gl8 or LOC100281855 or LOC542459 or LOC100281855 or LOC542364 or LOC100281855 or LOC100382854 or LOC100281855 or LOC103653730 or LOC100281855 or LOC100272578 or LOC100281855 or GRMZM2G005107 or LOC100281855 or LOC100191925 or LOC100281855 or LOC100286255 or LOC100281855 or LOC103646607 or LOC100281855 or LOC103646611 or LOC100281855 or LOC100282413 or LOC100281855 or LOC103648195 or LOC100281855 or LOC103648197 or LOC100281855 or LOC100273217 or LOC100281855 or LOC100193894 or LOC100281855 or LOC100282692 or LOC100281855 or ts2 or LOC100281855 or LOC100192507 or LOC100281855 or LOC100272357 or LOC100281855 or LOC100383565 or LOC100281855 or LOC100286139 or LOC100281855 or LOC542363 or LOC100281855 or LOC103644286 or LOC103655008 or LOC103650303 or LOC103655008 or LOC100273624 or LOC103655008 or GRMZM2G358051 or LOC103655008 or LOC100383092 or LOC103655008 or GRMZM2G118183 or LOC103655008 or GRMZM2G416110 or LOC103655008 or LOC100273168 or LOC103655008 or LOC103504713 or LOC103655008 or GRMZM2G059361 or LOC103655008 or LOC100272980 or LOC103655008 or LOC100272980 or LOC103655008 or LOC100272665 or LOC103655008 or LOC103639250 or LOC103655008 or LOC100282854 or LOC103655008 or LOC100384630 or LOC103655008 or LOC100381485 or LOC103655008 or LOC103633384 or LOC103655008 or LOC100216664 or LOC103655008 or LOC100280106 or LOC103655008 or LOC103629782 or LOC103655008 or LOC100273876 or LOC103655008 or LOC100282128 or LOC103655008 or LOC100284029 or LOC103655008 or LOC100274506 or LOC103655008 or LOC100277072 or LOC103655008 or gl8 or LOC103655008 or LOC542459 or LOC103655008 or LOC542364 or LOC103655008 or LOC100382854 or LOC103655008 or LOC103653730 or LOC103655008 or LOC100272578 or LOC103655008 or GRMZM2G005107 or LOC103655008 or LOC100191925 or LOC103655008 or LOC100286255 or LOC103655008 or LOC103646607 or LOC103655008 or LOC103646611 or LOC103655008 or LOC100282413 or LOC103655008 or LOC103648195 or LOC103655008 or LOC103648197 or LOC103655008 or LOC100273217 or LOC103655008 or LOC100193894 or LOC103655008 or LOC100282692 or LOC103655008 or ts2 or LOC103655008 or LOC100192507 or LOC103655008 or LOC100272357 or LOC103655008 or LOC100383565 or LOC103655008 or LOC100286139 or LOC103655008 or LOC542363 or LOC103655008 or LOC103644286 or LOC103650303 or LOC100273624 or LOC103650303 or GRMZM2G358051 or LOC103650303 or LOC100383092 or LOC103650303 or GRMZM2G118183 or LOC103650303 or GRMZM2G416110 or LOC103650303 or LOC100273168 or LOC103650303 or LOC103504713 or LOC103650303 or GRMZM2G059361 or LOC103650303 or LOC100272980 or LOC103650303 or LOC100272980 or LOC103650303 or LOC100272665 or LOC103650303 or LOC103639250 or LOC103650303 or LOC100282854 or LOC103650303 or LOC100384630 or LOC103650303 or LOC100381485 or LOC103650303 or LOC103633384 or LOC103650303 or LOC100216664 or LOC103650303 or LOC100280106 or LOC103650303 or LOC103629782 or LOC103650303 or LOC100273876 or LOC103650303 or LOC100282128 or LOC103650303 or LOC100284029 or LOC103650303 or LOC100274506 or LOC103650303 or LOC100277072 or LOC103650303 or gl8 or LOC103650303 or LOC542459 or LOC103650303 or LOC542364 or LOC103650303 or LOC100382854 or LOC103650303 or LOC103653730 or LOC103650303 or LOC100272578 or LOC103650303 or GRMZM2G005107 or LOC103650303 or LOC100191925 or LOC103650303 or LOC100286255 or LOC103650303 or LOC103646607 or LOC103650303 or LOC103646611 or LOC103650303 or LOC100282413 or LOC103650303 or LOC103648195 or LOC103650303 or LOC103648197 or LOC103650303 or LOC100273217 or LOC103650303 or LOC100193894 or LOC103650303 or LOC100282692 or LOC103650303 or ts2 or LOC103650303 or LOC100192507 or LOC103650303 or LOC100272357 or LOC103650303 or LOC100383565 or LOC103650303 or LOC100286139 or LOC103650303 or LOC542363 or LOC103650303 or LOC103644286 or LOC100273624 or GRMZM2G358051 or LOC100273624 or LOC100383092 or LOC100273624 or GRMZM2G118183 or LOC100273624 or GRMZM2G416110 or LOC100273624 or LOC100273168 or LOC100273624 or LOC103504713 or LOC100273624 or GRMZM2G059361 or LOC100273624 or LOC100272980 or LOC100273624 or LOC100272980 or LOC100273624 or LOC100272665 or LOC100273624 or LOC103639250 or LOC100273624 or LOC100282854 or LOC100273624 or LOC100384630 or LOC100273624 or LOC100381485 or LOC100273624 or LOC103633384 or LOC100273624 or LOC100216664 or LOC100273624 or LOC100280106 or LOC100273624 or LOC103629782 or LOC100273624 or LOC100273876 or LOC100273624 or LOC100282128 or LOC100273624 or LOC100284029 or LOC100273624 or LOC100274506 or LOC100273624 or LOC100277072 or LOC100273624 or gl8 or LOC100273624 or LOC542459 or LOC100273624 or LOC542364 or LOC100273624 or LOC100382854 or LOC100273624 or LOC103653730 or LOC100273624 or LOC100272578 or LOC100273624 or GRMZM2G005107 or LOC100273624 or LOC100191925 or LOC100273624 or LOC100286255 or LOC100273624 or LOC103646607 or LOC100273624 or LOC103646611 or LOC100273624 or LOC100282413 or LOC100273624 or LOC103648195 or LOC100273624 or LOC103648197 or LOC100273624 or LOC100273217 or LOC100273624 or LOC100193894 or LOC100273624 or LOC100282692 or LOC100273624 or ts2 or LOC100273624 or LOC100192507 or LOC100273624 or LOC100272357 or LOC100273624 or LOC100383565 or LOC100273624 or LOC100286139 or LOC100273624 or LOC542363 or LOC100273624 or LOC103644286 or GRMZM2G358051 or LOC100383092 or GRMZM2G358051 or GRMZM2G118183 or GRMZM2G358051 or GRMZM2G416110 or GRMZM2G358051 or LOC100273168 or GRMZM2G358051 or LOC103504713 or GRMZM2G358051 or GRMZM2G059361 or GRMZM2G358051 or LOC100272980 or GRMZM2G358051 or LOC100272980 or GRMZM2G358051 or LOC100272665 or GRMZM2G358051 or LOC103639250 or GRMZM2G358051 or LOC100282854 or GRMZM2G358051 or LOC100384630 or GRMZM2G358051 or LOC100381485 or GRMZM2G358051 or LOC103633384 or GRMZM2G358051 or LOC100216664 or GRMZM2G358051 or LOC100280106 or GRMZM2G358051 or LOC103629782 or GRMZM2G358051 or LOC100273876 or GRMZM2G358051 or LOC100282128 or GRMZM2G358051 or LOC100284029 or GRMZM2G358051 or LOC100274506 or GRMZM2G358051 or LOC100277072 or GRMZM2G358051 or gl8 or GRMZM2G358051 or LOC542459 or GRMZM2G358051 or LOC542364 or GRMZM2G358051 or LOC100382854 or GRMZM2G358051 or LOC103653730 or GRMZM2G358051 or LOC100272578 or GRMZM2G358051 or GRMZM2G005107 or GRMZM2G358051 or LOC100191925 or GRMZM2G358051 or LOC100286255 or GRMZM2G358051 or LOC103646607 or GRMZM2G358051 or LOC103646611 or GRMZM2G358051 or LOC100282413 or GRMZM2G358051 or LOC103648195 or GRMZM2G358051 or LOC103648197 or GRMZM2G358051 or LOC100273217 or GRMZM2G358051 or LOC100193894 or GRMZM2G358051 or LOC100282692 or GRMZM2G358051 or ts2 or GRMZM2G358051 or LOC100192507 or GRMZM2G358051 or LOC100272357 or GRMZM2G358051 or LOC100383565 or GRMZM2G358051 or LOC100286139 or GRMZM2G358051 or LOC542363 or GRMZM2G358051 or LOC103644286 or LOC100383092 or GRMZM2G118183 or LOC100383092 or GRMZM2G416110 or LOC100383092 or LOC100273168 or LOC100383092 or LOC103504713 or LOC100383092 or GRMZM2G059361 or LOC100383092 or LOC100272980 or LOC100383092 or LOC100272980 or LOC100383092 or LOC100272665 or LOC100383092 or LOC103639250 or LOC100383092 or LOC100282854 or LOC100383092 or LOC100384630 or LOC100383092 or LOC100381485 or LOC100383092 or LOC103633384 or LOC100383092 or LOC100216664 or LOC100383092 or LOC100280106 or LOC100383092 or LOC103629782 or LOC100383092 or LOC100273876 or LOC100383092 or LOC100282128 or LOC100383092 or LOC100284029 or LOC100383092 or LOC100274506 or LOC100383092 or LOC100277072 or LOC100383092 or gl8 or LOC100383092 or LOC542459 or LOC100383092 or LOC542364 or LOC100383092 or LOC100382854 or LOC100383092 or LOC103653730 or LOC100383092 or LOC100272578 or LOC100383092 or GRMZM2G005107 or LOC100383092 or LOC100191925 or LOC100383092 or LOC100286255 or LOC100383092 or LOC103646607 or LOC100383092 or LOC103646611 or LOC100383092 or LOC100282413 or LOC100383092 or LOC103648195 or LOC100383092 or LOC103648197 or LOC100383092 or LOC100273217 or LOC100383092 or LOC100193894 or LOC100383092 or LOC100282692 or LOC100383092 or ts2 or LOC100383092 or LOC100192507 or LOC100383092 or LOC100272357 or LOC100383092 or LOC100383565 or LOC100383092 or LOC100286139 or LOC100383092 or LOC542363 or LOC100383092 or LOC103644286 or GRMZM2G118183 or GRMZM2G416110 or GRMZM2G118183 or LOC100273168 or GRMZM2G118183 or LOC103504713 or GRMZM2G118183 or GRMZM2G059361 or GRMZM2G118183 or LOC100272980 or GRMZM2G118183 or LOC100272980 or GRMZM2G118183 or LOC100272665 or GRMZM2G118183 or LOC103639250 or GRMZM2G118183 or LOC100282854 or GRMZM2G118183 or LOC100384630 or GRMZM2G118183 or LOC100381485 or GRMZM2G118183 or LOC103633384 or GRMZM2G118183 or LOC100216664 or GRMZM2G118183 or LOC100280106 or GRMZM2G118183 or LOC103629782 or GRMZM2G118183 or LOC100273876 or GRMZM2G118183 or LOC100282128 or GRMZM2G118183 or LOC100284029 or GRMZM2G118183 or LOC100274506 or GRMZM2G118183 or LOC100277072 or GRMZM2G118183 or gl8 or GRMZM2G118183 or LOC542459 or GRMZM2G118183 or LOC542364 or GRMZM2G118183 or LOC100382854 or GRMZM2G118183 or LOC103653730 or GRMZM2G118183 or LOC100272578 or GRMZM2G118183 or GRMZM2G005107 or GRMZM2G118183 or LOC100191925 or GRMZM2G118183 or LOC100286255 or GRMZM2G118183 or LOC103646607 or GRMZM2G118183 or LOC103646611 or GRMZM2G118183 or LOC100282413 or GRMZM2G118183 or LOC103648195 or GRMZM2G118183 or LOC103648197 or GRMZM2G118183 or LOC100273217 or GRMZM2G118183 or LOC100193894 or GRMZM2G118183 or LOC100282692 or GRMZM2G118183 or ts2 or GRMZM2G118183 or LOC100192507 or GRMZM2G118183 or LOC100272357 or GRMZM2G118183 or LOC100383565 or GRMZM2G118183 or LOC100286139 or GRMZM2G118183 or LOC542363 or GRMZM2G118183 or LOC103644286 or GRMZM2G416110 or LOC100273168 or GRMZM2G416110 or LOC103504713 or GRMZM2G416110 or GRMZM2G059361 or GRMZM2G416110 or LOC100272980 or GRMZM2G416110 or LOC100272980 or GRMZM2G416110 or LOC100272665 or GRMZM2G416110 or LOC103639250 or GRMZM2G416110 or LOC100282854 or GRMZM2G416110 or LOC100384630 or GRMZM2G416110 or LOC100381485 or GRMZM2G416110 or LOC103633384 or GRMZM2G416110 or LOC100216664 or GRMZM2G416110 or LOC100280106 or GRMZM2G416110 or LOC103629782 or GRMZM2G416110 or LOC100273876 or GRMZM2G416110 or LOC100282128 or GRMZM2G416110 or LOC100284029 or GRMZM2G416110 or LOC100274506 or GRMZM2G416110 or LOC100277072 or GRMZM2G416110 or gl8 or GRMZM2G416110 or LOC542459 or GRMZM2G416110 or LOC542364 or GRMZM2G416110 or LOC100382854 or GRMZM2G416110 or LOC103653730 or GRMZM2G416110 or LOC100272578 or GRMZM2G416110 or GRMZM2G005107 or GRMZM2G416110 or LOC100191925 or GRMZM2G416110 or LOC100286255 or GRMZM2G416110 or LOC103646607 or GRMZM2G416110 or LOC103646611 or GRMZM2G416110 or LOC100282413 or GRMZM2G416110 or LOC103648195 or GRMZM2G416110 or LOC103648197 or GRMZM2G416110 or LOC100273217 or GRMZM2G416110 or LOC100193894 or GRMZM2G416110 or LOC100282692 or GRMZM2G416110 or ts2 or GRMZM2G416110 or LOC100192507 or GRMZM2G416110 or LOC100272357 or GRMZM2G416110 or LOC100383565 or GRMZM2G416110 or LOC100286139 or GRMZM2G416110 or LOC542363 or GRMZM2G416110 or LOC103644286 or LOC100273168 or LOC103504713 or LOC100273168 or GRMZM2G059361 or LOC100273168 or LOC100272980 or LOC100273168 or LOC100272980 or LOC100273168 or LOC100272665 or LOC100273168 or LOC103639250 or LOC100273168 or LOC100282854 or LOC100273168 or LOC100384630 or LOC100273168 or LOC100381485 or LOC100273168 or LOC103633384 or LOC100273168 or LOC100216664 or LOC100273168 or LOC100280106 or LOC100273168 or LOC103629782 or LOC100273168 or LOC100273876 or LOC100273168 or LOC100282128 or LOC100273168 or LOC100284029 or LOC100273168 or LOC100274506 or LOC100273168 or LOC100277072 or LOC100273168 or gl8 or LOC100273168 or LOC542459 or LOC100273168 or LOC542364 or LOC100273168 or LOC100382854 or LOC100273168 or LOC103653730 or LOC100273168 or LOC100272578 or LOC100273168 or GRMZM2G005107 or LOC100273168 or LOC100191925 or LOC100273168 or LOC100286255 or LOC100273168 or LOC103646607 or LOC100273168 or LOC103646611 or LOC100273168 or LOC100282413 or LOC100273168 or LOC103648195 or LOC100273168 or LOC103648197 or LOC100273168 or LOC100273217 or LOC100273168 or LOC100193894 or LOC100273168 or LOC100282692 or LOC100273168 or ts2 or LOC100273168 or LOC100192507 or LOC100273168 or LOC100272357 or LOC100273168 or LOC100383565 or LOC100273168 or LOC100286139 or LOC100273168 or LOC542363 or LOC100273168 or LOC103644286 or LOC103504713 or GRMZM2G059361 or LOC103504713 or LOC100272980 or LOC103504713 or LOC100272980 or LOC103504713 or LOC100272665 or LOC103504713 or LOC103639250 or LOC103504713 or LOC100282854 or LOC103504713 or LOC100384630 or LOC103504713 or LOC100381485 or LOC103504713 or LOC103633384 or LOC103504713 or LOC100216664 or LOC103504713 or LOC100280106 or LOC103504713 or LOC103629782 or LOC103504713 or LOC100273876 or LOC103504713 or LOC100282128 or LOC103504713 or LOC100284029 or LOC103504713 or LOC100274506 or LOC103504713 or LOC100277072 or LOC103504713 or gl8 or LOC103504713 or LOC542459 or LOC103504713 or LOC542364 or LOC103504713 or LOC100382854 or LOC103504713 or LOC103653730 or LOC103504713 or LOC100272578 or LOC103504713 or GRMZM2G005107 or LOC103504713 or LOC100191925 or LOC103504713 or LOC100286255 or LOC103504713 or LOC103646607 or LOC103504713 or LOC103646611 or LOC103504713 or LOC100282413 or LOC103504713 or LOC103648195 or LOC103504713 or LOC103648197 or LOC103504713 or LOC100273217 or LOC103504713 or LOC100193894 or LOC103504713 or LOC100282692 or LOC103504713 or ts2 or LOC103504713 or LOC100192507 or LOC103504713 or LOC100272357 or LOC103504713 or LOC100383565 or LOC103504713 or LOC100286139 or LOC103504713 or LOC542363 or LOC103504713 or LOC103644286 or GRMZM2G059361 or LOC100272980 or GRMZM2G059361 or LOC100272980 or GRMZM2G059361 or LOC100272665 or GRMZM2G059361 or LOC103639250 or GRMZM2G059361 or LOC100282854 or GRMZM2G059361 or LOC100384630 or GRMZM2G059361 or LOC100381485 or GRMZM2G059361 or LOC103633384 or GRMZM2G059361 or LOC100216664 or GRMZM2G059361 or LOC100280106 or GRMZM2G059361 or LOC103629782 or GRMZM2G059361 or LOC100273876 or GRMZM2G059361 or LOC100282128 or GRMZM2G059361 or LOC100284029 or GRMZM2G059361 or LOC100274506 or GRMZM2G059361 or LOC100277072 or GRMZM2G059361 or gl8 or GRMZM2G059361 or LOC542459 or GRMZM2G059361 or LOC542364 or GRMZM2G059361 or LOC100382854 or GRMZM2G059361 or LOC103653730 or GRMZM2G059361 or LOC100272578 or GRMZM2G059361 or GRMZM2G005107 or GRMZM2G059361 or LOC100191925 or GRMZM2G059361 or LOC100286255 or GRMZM2G059361 or LOC103646607 or GRMZM2G059361 or LOC103646611 or GRMZM2G059361 or LOC100282413 or GRMZM2G059361 or LOC103648195 or GRMZM2G059361 or LOC103648197 or GRMZM2G059361 or LOC100273217 or GRMZM2G059361 or LOC100193894 or GRMZM2G059361 or LOC100282692 or GRMZM2G059361 or ts2 or GRMZM2G059361 or LOC100192507 or GRMZM2G059361 or LOC100272357 or GRMZM2G059361 or LOC100383565 or GRMZM2G059361 or LOC100286139 or GRMZM2G059361 or LOC542363 or GRMZM2G059361 or LOC103644286 or LOC100272980 or LOC100272980 or LOC100272980 or LOC100272665 or LOC100272980 or LOC103639250 or LOC100272980 or LOC100282854 or LOC100272980 or LOC100384630 or LOC100272980 or LOC100381485 or LOC100272980 or LOC103633384 or LOC100272980 or LOC100216664 or LOC100272980 or LOC100280106 or LOC100272980 or LOC103629782 or LOC100272980 or LOC100273876 or LOC100272980 or LOC100282128 or LOC100272980 or LOC100284029 or LOC100272980 or LOC100274506 or LOC100272980 or LOC100277072 or LOC100272980 or gl8 or LOC100272980 or LOC542459 or LOC100272980 or LOC542364 or LOC100272980 or LOC100382854 or LOC100272980 or LOC103653730 or LOC100272980 or LOC100272578 or LOC100272980 or GRMZM2G005107 or LOC100272980 or LOC100191925 or LOC100272980 or LOC100286255 or LOC100272980 or LOC103646607 or LOC100272980 or LOC103646611 or LOC100272980 or LOC100282413 or LOC100272980 or LOC103648195 or LOC100272980 or LOC103648197 or LOC100272980 or LOC100273217 or LOC100272980 or LOC100193894 or LOC100272980 or LOC100282692 or LOC100272980 or ts2 or LOC100272980 or LOC100192507 or LOC100272980 or LOC100272357 or LOC100272980 or LOC100383565 or LOC100272980 or LOC100286139 or LOC100272980 or LOC542363 or LOC100272980 or LOC103644286 or LOC100272980 or LOC100272665 or LOC100272980 or LOC103639250 or LOC100272980 or LOC100282854 or LOC100272980 or LOC100384630 or LOC100272980 or LOC100381485 or LOC100272980 or LOC103633384 or LOC100272980 or LOC100216664 or LOC100272980 or LOC100280106 or LOC100272980 or LOC103629782 or LOC100272980 or LOC100273876 or LOC100272980 or LOC100282128 or LOC100272980 or LOC100284029 or LOC100272980 or LOC100274506 or LOC100272980 or LOC100277072 or LOC100272980 or gl8 or LOC100272980 or LOC542459 or LOC100272980 or LOC542364 or LOC100272980 or LOC100382854 or LOC100272980 or LOC103653730 or LOC100272980 or LOC100272578 or LOC100272980 or GRMZM2G005107 or LOC100272980 or LOC100191925 or LOC100272980 or LOC100286255 or LOC100272980 or LOC103646607 or LOC100272980 or LOC103646611 or LOC100272980 or
(continued) LOC100282413 or LOC100272980 or LOC103648195 or LOC100272980 or LOC103648197 or LOC100272980 or LOC100273217 or LOC100272980 or LOC100193894 or LOC100272980 or LOC100282692 or LOC100272980 or ts2 or LOC100272980 | -